Arginine and proline metabolism in Streptococcus pneumoniae 2080076
Subsystem of AGORA2 Streptococcus pneumoniae 2080076, a genome-scale metabolic model of Streptococcus pneumoniae 2080076, version 2.01. It holds 13 reactions and 10 genes.

- 5-Deoxyadenosine + H2O -> 5-deoxyribose + Adenine in the cytosol. 5-deoxyadenosine nuclosidase, no gene assigned.
- S-Adenosyl-L-methionine + H+ -> S-Adenosylmethioninamine + CO2 in the cytosol. Adenosylmethionine Decarboxylase (EC 4.1.1.50), no gene assigned.
- L-arginine + H2O -> L-citrulline + Ammonium in the cytosol. Arginine deiminase (EC 3.5.3.6), encoded by AMCSP16_RS12970.
- L-arginine + H+ -> agmatinium(2+) + CO2 in the cytosol. arginine decarboxylase (EC 4.1.1.19), encoded by AMCSP16_RS07265 or AMCSP16_RS14385.
- agmatinium(2+) + H2O -> N-Carbamoylputrescine + Ammonium in the cytosol. Agmantine deiminase (EC 3.5.3.12), encoded by AMCSP16_RS07295.
- ATP + CO2 + Ammonium <-> ADP + Carbamoyl phosphate + 2 H+ in the cytosol. Carbamate kinase (EC 2.7.2.2), encoded by AMCSP16_RS12980.
- 2-Oxoglutarate + erythro-4-hydroxy-L-glutamate(1-) -> 4-hydroxy-2-oxoglutarate(2-) + L-glutamate in the cytosol. L-Erythro-4-Hydroxyglutamate:2-Oxoglutarate Aminotransferase (EC 2.6.1.1), encoded by AMCSP16_RS10005.
- 4-hydroxy-2-oxoglutarate(2-) <-> glyoxylate + Pyruvate in the cytosol. 2-dehydro-3-deoxy-phosphogluconate aldolase (EC 4.1.2.14), encoded by AMCSP16_RS04670 and AMCSP16_RS04670.
- ATP + L-glutamate -> ADP + L-Glutamate 5-phosphate in the cytosol. glutamate 5-kinase (EC 2.7.2.11), encoded by 914144.3.868.peg.
- 5-Methylthioadenosine + H2O -> 5-Methylthio-D-ribose + Adenine in the cytosol. methylthioadenosine nucleosidase (EC 3.2.2.16), encoded by AMCSP16_RS07645 and AMCSP16_RS07645.
- 2-Oxoglutarate + Ornithine -> L-Glutamate 5-semialdehyde + L-glutamate in the cytosol. ornithine transaminase (EC 2.6.1.13), no gene assigned.
- NADP+ + L-proline <-> 1-Pyrroline-5-carboxylate + 2 H+ + NADPH in the cytosol. L-ProlineNADP+ 5-oxidoreductase (EC 1.5.1.2), encoded by AMCSP16_RS07355.
- NAD+ + L-proline -> 1-Pyrroline-5-carboxylate + 2 H+ + NADH in the cytosol. L-ProlineNAD+ 5-Oxidoreductase (EC 1.5.1.2, 1.5.99.8), encoded by AMCSP16_RS07355.

Genes: AMCSP16_RS07295, AMCSP16_RS12970, AMCSP16_RS07265, AMCSP16_RS14385, AMCSP16_RS12980, AMCSP16_RS04670, AMCSP16_RS10005, 914144.3.868.peg, AMCSP16_RS07645, AMCSP16_RS07355